A KEGG organism pathway
Organism: Blochmannia endosymbiont of Camponotus (Colobopsis) obliquus 757 (Prokaryotes > Bacteria > Enterobacteria > Blochmanniella)
The steps and any description are KEGG's general ones. This genome's genes are matched to them by orthology.

[Genes]
  rpsA (BOBLI757_383): 30S ribosomal protein S1 [K02945]
  rpsB (BOBLI757_273): 30S ribosomal protein S20 [K02967]
  rpsC (BOBLI757_198): 30S ribosomal protein S3 [K02982]
  rpsD (BOBLI757_216): 30S ribosomal protein S4 [K02986]
  rpsE (BOBLI757_209): 30S ribosomal protein S5 [K02988]
  rpsF (BOBLI757_086): 30S ribosomal protein S6 [K02990]
  rpsG (BOBLI757_573): 30S ribosomal protein S7 [K02992]
  rpsH (BOBLI757_206): 30S ribosomal protein S8 [K02994]
  rpsI (BOBLI757_050): 30S ribosomal protein S9 [K02996]
  rpsJ (BOBLI757_191): 30S ribosomal protein S10 [K02946]
  rpsK (BOBLI757_215): 30S ribosomal protein S11 [K02948]
  rpsL (BOBLI757_574): 30S ribosomal protein S12 [K02950]
  rpsM (BOBLI757_214): 30S ribosomal protein S13 [K02952]
  rpsN (BOBLI757_205): 30S ribosomal protein S14 [K02954]
  rpsO (BOBLI757_108): 30S ribosomal protein S15 [K02956]
  rpsP (BOBLI757_174): 30S ribosomal protein S16 [K02959]
  rpsQ (BOBLI757_201): 30S ribosomal protein S17 [K02961]
  rpsR (BOBLI757_087): 30S ribosomal protein S18 [K02963]
  rpsS (BOBLI757_196): 30S ribosomal protein S19 [K02965]
  rpsT (BOBLI757_117): 30S ribosomal protein S20 [K02968]
  rpsU (BOBLI757_058): 30S ribosomal protein S21 [K02970]
  rplA (BOBLI757_567): 50S ribosomal protein L1 [K02863]
  rplB (BOBLI757_195): 50S ribosomal protein L2 [K02886]
  rplC (BOBLI757_192): 50S ribosomal protein L3 [K02906]
  rplD (BOBLI757_193): 50S ribosomal protein L4 [K02926]
  rplE (BOBLI757_204): 50S ribosomal protein L5 [K02931]
  rplF (BOBLI757_207): 50S ribosomal protein L6 [K02933]
  rplL (BOBLI757_565): 50S ribosomal protein L7/L12 [K02935]
  rplI (BOBLI757_088): 50S ribosomal protein L9 [K02939]
  rplJ (BOBLI757_566): 50S ribosomal protein L10 [K02864]
  rplK (BOBLI757_568): 50S ribosomal protein L11 [K02867]
  rplM (BOBLI757_049): 50S ribosomal protein L13 [K02871]
  rplN (BOBLI757_202): 50S ribosomal protein L14 [K02874]
  rplO (BOBLI757_211): 50S ribosomal protein L15 [K02876]
  rplP (BOBLI757_199): 50S ribosomal protein L16 [K02878]
  rplQ (BOBLI757_218): 50S ribosomal protein L17 [K02879]
  rplR (BOBLI757_208): 50S ribosomal protein L18 [K02881]
  rplS (BOBLI757_177): 50S ribosomal protein L19 [K02884]
  rplT (BOBLI757_359): 50S ribosomal protein L20 [K02887]
  rplU (BOBLI757_092): 50S ribosomal protein L21 [K02888]
  rplV (BOBLI757_197): 50S ribosomal protein L22 [K02890]
  rplW (BOBLI757_194): 50S ribosomal protein L23 [K02892]
  rplX (BOBLI757_203): 50S ribosomal protein L24 [K02895]
  rplY (BOBLI757_478): 50S ribosomal protein L25 [K02897]
  rpmA (BOBLI757_091): 50S ribosomal protein L27 [K02899]
  rpmB (BOBLI757_624): 50S ribosomal protein L28 [K02902]
  rpmC (BOBLI757_200): 50S ribosomal protein L29 [K02904]
  rpmD (BOBLI757_210): 50S ribosomal protein L30 [K02907]
  rpmE (BOBLI757_608): 50S ribosomal protein L31 [K02909]
  rpmF (BOBLI757_411): 50S ribosomal protein L32 [K02911]
  rpmG (BOBLI757_623): 50S ribosomal protein L33 [K02913]
  rpmH (BOBLI757_014): 50S ribosomal protein L34 [K02914]
  rpmI (BOBLI757_358): 50S ribosomal protein L35 [K02916]
  rpmJ (BOBLI757_213): 50S ribosomal protein L36 [K02919]
  rrs (BOBLI757_560): 16S ribosomal RNA [K01977]
  rrl (BOBLI757_558): 23S ribosomal RNA [K01980]
  rrf (BOBLI757_223): 5S ribosomal RNA [K01985]

The pathway described above: Ribosome - Blochmannia endosymbiont of Camponotus (Colobopsis) obliquus 757
KEGG pathway ben03010
Class: Genetic Information Processing > Translation
